Glutathione metabolism in Shigella flexneri 2a str. 2457T
Subsystem of Path2Models BMID000000140769, a genome-scale metabolic model of Shigella flexneri 2a str. 2457T. It holds 23 reactions and 28 genes.
The model assigns no subsystems; reactions are grouped by the KEGG pathway of their KEGG reaction, so a group may be only a fragment of its pathway. Arrows are two-way because the pipeline did not curate directions.

- H(+) + 6-O-phosphono-D-glucono-1,5-lactone + NADPH ⇌ NADP(+) + beta-D-glucose 6-phosphate(2-) in the intracellular. D-glucose-6-phosphate:NADP+ 1-oxidoreductase (EC 1.1.1.49), encoded by S1928 or MetaCyc_ZWF_MONOMER. KEGG R00835, R02736.
- CO(2) + D-ribulose 5-phosphate(2-) + NADPH ⇌ 6-phosphonatooxy-D-gluconate + NADP(+) in the intracellular. 6-phospho-D-gluconate:NADP+ 2-oxidoreductase (decarboxylating) (EC 1.1.1.-, 1.1.1.44), encoded by S2212 or MetaCyc_GND_MONOMER. KEGG R01528.
- H(+) + 6-phospho-2-dehydro-D-gluconate(3-) + NADPH ⇌ 6-phosphonatooxy-D-gluconate + NADP(+) in the intracellular. 6-phospho-D-gluconate:NADP+ 2-oxidoreductase (EC 1.1.1.43), encoded by MetaCyc_GND_MONOMER. KEGG R02034.
- CO(2) + 2-oxoglutarate + NADPH ⇌ NADP(+) + isocitrate(3-) in the intracellular. Isocitrate:NADP+ oxidoreductase (decarboxylating) (EC 1.1.1.42), encoded by S1238. KEGG R00267.
- H(+) + glutathione disulfide(2-) + NADPH ⇌ NADP(+) + 2 glutathione in the intracellular. glutathione:NADP+ oxidoreductase (EC 1.6.4.2, 1.8.1.7), encoded by S4237 or MetaCyc_GOR_MONOMER. KEGG R00115.
- hydrogen peroxide + 2 glutathione ⇌ glutathione disulfide(2-) + 2 H2O in the intracellular. glutathione:hydrogen-peroxide oxidoreductase (EC 1.11.1.9), encoded by S1638. KEGG R00274.
- [protein]-disulfide + 2 glutathione ⇌ [protein]-dithiol + glutathione disulfide(2-) in the intracellular. glutathione:protein-disulfide oxidoreductase (EC 1.8.4.2), encoded by MetaCyc_GLUTAREDOXIN_MONOMER. KEGG R03915.
- H(+) + glutathione + ADP + phosphate ⇌ glycine + ATP + L-gamma-glutamyl-L-cysteinate(1-) in the intracellular. gamma-L-glutamyl-L-cysteine:glycine ligase (ADP-forming) (EC 6.3.2.3), encoded by S3142 or MetaCyc_GSHB_MONOMER. KEGG R00497.
- H(+) + L-gamma-glutamyl-L-cysteinate(1-) + ADP + phosphate ⇌ ATP + L-cysteine zwitterion + L-glutamate in the intracellular. L-glutamate:L-cysteine gamma-ligase (ADP-forming) (EC 6.3.2.2), encoded by S2902 or MetaCyc_GSHA_MONOMER. KEGG R00894.
- H2O + L-cysteinylglycine ⇌ glycine + L-cysteine zwitterion in the intracellular. L-cysteinylglycine dipeptidase (EC 3.4.11.1, 3.4.11.2, 3.4.11.23, 3.4.13.-, 3.4.13.18, 3.4.13.3), encoded by S0993 or S4490 or S2742 or S0306 or MetaCyc_PEPN_MONOMER. KEGG R00899.
- H2O + R-S-Cysteinylglycine ⇌ S-alkyl-L-cysteine + glycine in the intracellular. R04951 (EC 3.4.11.1, 3.4.11.2, 3.4.11.23, 3.4.13.-), encoded by S0993 or S4490 or S2742 or S0306. KEGG R04951.
- H2O + R-S-Glutathione ⇌ H(+) + R-S-Cysteinylglycine + L-glutamate in the intracellular. (5-Glutamyl)-peptide:amino-acid 5-glutamyltransferase (EC 2.3.2.2), encoded by S4298. KEGG R03916.
- H2O + glutathione ⇌ L-cysteinylglycine + L-glutamate in the intracellular. glutathione gamma-glutamylaminopeptidase (EC 2.3.2.2, 3.4.11.4, 3.4.19.13), encoded by S4298. KEGG R00494.
- H(+) + an L-amino acid + glutathione ⇌ 5-L-glutamyl amino acid + L-cysteinylglycine in the intracellular. glutathione:L-amino-acid 5-glutamyltransferase (EC 2.3.2.2), encoded by S4298 or MetaCyc_GGT_MONOMER. KEGG R01262.
- H(+) + an L-amino acid + 5-oxo-L-prolinate ⇌ 5-L-glutamyl amino acid in the intracellular. (5-L-Glutamyl)-L-amino-acid 5-glutamyltransferase (cyclizing) (EC 2.3.2.4), no gene assigned. KEGG R03749.
- 2 H2O + ATP + 5-oxo-L-prolinate ⇌ H(+) + ADP + L-glutamate + phosphate in the intracellular. 5-oxo-L-proline amidohydrolase (ATP-hydrolysing) (EC 3.5.2.9), no gene assigned. KEGG R00251.
- hexyl group + R-S-Glutathione ⇌ glutathione + RX in the intracellular. RX:glutathione R-transferase (EC 2.5.1.18), encoded by S1792 or S2513. KEGG R03522.
- H(+) + glutathionylspermidinium(2+) + ADP + phosphate ⇌ spermidine(3+) + ATP + glutathione in the intracellular. gamma-L-glutamyl-L-cysteinyl-glycine:spermidine ligase (ADP-forming) (EC 6.3.1.8, 6.3.1.9), encoded by S3236 or MetaCyc_GSP_MONOMER. KEGG R01917.
- spermidine(3+) + glutathione ⇌ glutathionylspermidinium(2+) + H2O in the intracellular. gamma-L-glutamyl-L-cysteinyl-glycine:spermidine amidase (EC 3.5.1.-, 3.5.1.78), encoded by S3236 or MetaCyc_GSP_MONOMER. KEGG R01918.
- H(+) + spermidine(3+) + 5'-S-methyl-5'-thioadenosine ⇌ putrescine + S-adenosylmethioninaminium in the intracellular. S-adenosylmethioninamine:putrescine 3-aminopropyltransferase (EC 2.5.1.16), encoded by S0120 or MetaCyc_SPEE_MONOMER. KEGG R01920.
- H(+) + 5'-S-methyl-5'-thioadenosine + spermine(4+) ⇌ spermidine(3+) + S-adenosylmethioninaminium in the intracellular. S-adenosylmethioninamine:spermidine 3-aminopropyltransferase (EC 2.5.1.16, 2.5.1.22), encoded by S0120. KEGG R02869.
- H(+) + 5'-S-methyl-5'-thioadenosine + aminopropylcadaverine ⇌ S-adenosylmethioninaminium + cadaverine in the intracellular. S-adenosylmethioninamine:cadaverine 3-aminopropyltransferase (EC 2.5.1.16), encoded by S0120. KEGG R08359.
- H(+) + L-ornithinium(1+) ⇌ putrescine + CO(2) in the intracellular. L-ornithine carboxy-lyase (putrescine-forming) (EC 4.1.1.17), encoded by S3165 or MetaCyc_SPEC_MONOMER. KEGG R00670.

Genes: S2212, MetaCyc_GND_MONOMER, S1928, MetaCyc_ZWF_MONOMER, S0120, MetaCyc_SPEE_MONOMER, S3165, MetaCyc_SPEC_MONOMER, S0993, S4490, S2742, S0306, S4298, S1638, S1238, S3142, MetaCyc_GSHB_MONOMER, S2902, MetaCyc_GSHA_MONOMER, MetaCyc_PEPN_MONOMER, MetaCyc_GGT_MONOMER, S1792, S2513, S3236, MetaCyc_GSP_MONOMER, S4237, MetaCyc_GOR_MONOMER, MetaCyc_GLUTAREDOXIN_MONOMER